Aminosugar metabolism in Coprococcus nov ERR2230098
Subsystem of AGORA2 Coprococcus nov ERR2230098, a genome-scale metabolic model of Coprococcus nov ERR2230098, version 2.01. It holds 11 reactions and 13 genes.

1. N-Acetylglucosamine-6-Phosphate Deacetylase, EC 3.5.1.25
   N-acetyl-D-glucosamine 6-phosphate(2-) + Water -> Acetate + D-Glucosamine 6-phosphate  (cytosol)
   Genes: ERR2230098.contigs.RAST.CDS.1081

2. Glucosamine-6-Phosphate Deaminase, EC 3.5.99.6
   D-Glucosamine 6-phosphate + Water -> D-Fructose 6-phosphate + Ammonium  (cytosol)
   Genes: ERR2230098.contigs.RAST.CDS.1080

3. Glutamine-Fructose-6-Phosphate Transaminase, EC 2.6.1.16
   D-Fructose 6-phosphate + L-glutamine -> D-Glucosamine 6-phosphate + L-glutamate  (cytosol)
   Genes: ERR2230098.contigs.RAST.CDS.1947

4. Hexosaminidase, EC 3.2.1.52
   N,N-diacetylchitobiose + Water <-> 2 N-acetyl-D-glucosamine  (cytosol)
   Genes: ERR2230098.contigs.RAST.CDS.2733 or ERR2230098.contigs.RAST.CDS.1563

5. CMP Sialic Acid Synthase, EC 2.7.7.43
   N-acetylneuraminate + CTP -> CMP-N-acetyl-beta-neuraminate(2-) + Diphosphate  (cytosol)
   Genes: ERR2230098.contigs.RAST.CDS.876

6. UDP-N-Acetylglucosamine Diphosphorylase, EC 2.7.7.23
   N-Acetyl-D-glucosamine 1-phosphate + proton + UTP -> Diphosphate + UDP-N-acetyl-alpha-D-glucosamine(2-)  (cytosol)
   Genes: unknown gene and ERR2230098.contigs.RAST.CDS.3486

7. UDP-N-acetylglucosamine 2-epimerase, EC 5.1.3.14
   UDP-N-acetyl-alpha-D-glucosamine(2-) <-> UDP-N-acetyl-D-mannosamine  (cytosol)

8. beta-1,4-N-acetylmannosaminyltransferase, EC 2.4.1.187
   UDP-N-acetyl-D-mannosamine + Undecaprenyl diphospho N-acetyl-glucosamine <-> N-Acetyl-beta-D-mannosaminyl-1,4-N-acetyl-D- glucosaminyldiphosphoundecaprenol + proton + UDP  (cytosol)

9. UDP-N-Acetylglucosamine 4-Epimerase, EC 5.1.3.7
   UDP-N-acetyl-alpha-D-glucosamine(2-) <-> UDP-N-acetyl-D-galactosamine(2-)  (cytosol)
   Genes: ERR2230098.contigs.RAST.CDS.3359

10. UDP-N-acetylglucosamine 1-carboxyvinyltransferase (EC 2.5.1.7)
   Phosphoenolpyruvate + UDP-N-acetyl-alpha-D-glucosamine(2-) <-> hydrogenphosphate + UDP-N-acetyl-3-O-(1-carboxyvinyl)-D-glucosamine  (cytosol)
   Genes: ERR2230098.contigs.RAST.CDS.3217 or ERR2230098.contigs.RAST.CDS.2816

11. UDPgalactopyranose mutase, EC 5.4.99.9
   UDP-D-galactose(2-) -> UDP-D-galacto-1,4-furanose  (cytosol)
   Genes: ERR2230098.contigs.RAST.CDS.243 or ERR2230098.contigs.RAST.CDS.254 or ERR2230098.contigs.RAST.CDS.242

Genes: ERR2230098.contigs.RAST.CDS.1081, ERR2230098.contigs.RAST.CDS.2733, ERR2230098.contigs.RAST.CDS.1563, ERR2230098.contigs.RAST.CDS.876, ERR2230098.contigs.RAST.CDS.1080, ERR2230098.contigs.RAST.CDS.1947, ERR2230098.contigs.RAST.CDS.3359, ERR2230098.contigs.RAST.CDS.3217, ERR2230098.contigs.RAST.CDS.2816, ERR2230098.contigs.RAST.CDS.3486, ERR2230098.contigs.RAST.CDS.243, ERR2230098.contigs.RAST.CDS.254, ERR2230098.contigs.RAST.CDS.242